Oxidative Phosphorylation in an organism or community that the file does not name
Subsystem of SRR9220405.asm1 (Gibbons-Lab/2021_microbiome_course_data), a genome-scale metabolic model of an organism or community that the file does not name. It holds 60 reactions and 118 genes.
The model file names no subsystems; reactions are grouped by the subsystem or pathway that their identifiers have in BiGG, VMH, KEGG or MetaCyc, so a group may be only a fragment of its pathway.

- ADP [cytosol] + 4 H+ [periplasm] + Phosphate [cytosol] <-> ATP [cytosol] + H2O [cytosol] + 3 H+ [cytosol]. ATP synthase (four protons for one ATP) (periplasm) (EC 3.6.3.14), encoded by (k141_95_66 and k141_95_67 and k141_95_68 and k141_95_69 and k141_95_70 and k141_95_71 and k141_95_72 and k141_95_73) or (k141_95_66 and k141_95_67 and k141_95_68 and k141_95_69 and k141_95_70 and k141_95_71 and k141_95_72 and k141_95_73 and k141_95_74).
- ATP [cytosol] + Calcium [extracellular space] + H2O [cytosol] -> ADP [cytosol] + Calcium [cytosol] + H+ [cytosol] + Phosphate [cytosol]. Calcium transport via ABC system (EC 3.6.3.8), encoded by k141_30_31.
- 2 Ferrocytochrome c C42H53FeN8O6S2 + 0.5 O2 -> 2 Ferricytochrome c C42H52FeN8O6S2 + H2O in the cytosol. CYO1b, encoded by k141_175_62 and k141_175_63.
- 2 H+ [cytosol] + 0.5 O2 [cytosol] + Ubiquinol-8 [cytosol] -> H2O [cytosol] + 2 H+ [extracellular space] + Ubiquinone-8 [cytosol]. Cytochrome oxidase bd (ubiquinol-8: 2 protons), encoded by k141_128_10 or (k141_128_10 and k141_181_91) or (k141_128_10 and k141_128_11 and k141_175_61 and k141_175_62 and k141_175_63 and k141_175_64 and k141_175_65) or (k141_128_10 and k141_145_90 and k141_175_61 and k141_175_62 and k141_175_63 and k141_175_64 and k141_175_65).
- 2 H+ [cytosol] + 0.5 O2 [cytosol] + Ubiquinol-8 [cytosol] -> H2O [cytosol] + 2 H+ [periplasm] + Ubiquinone-8 [cytosol]. Cytochrome oxidase bd (ubiquinol-8: 2 protons) (periplasm), encoded by (k141_128_10 and k141_128_11) or (k141_145_89 and k141_145_90) or (k141_128_10 and k141_128_11 and k141_128_9).
- 4 H+ [cytosol] + 0.5 O2 [cytosol] + Ubiquinol-8 [cytosol] -> H2O [cytosol] + 4 H+ [periplasm] + Ubiquinone-8 [cytosol]. Cytochrome oxidase bo3 (ubiquinol-8: 4 protons) (periplasm), encoded by k141_175_61 and k141_175_62 and k141_175_63 and k141_175_64.
- 2 Ferrocytochrome c C42H53FeN8O6S2 [cytosol] + 2 H+ [cytosol] + 0.5 O2 [cytosol] -> 2 Ferricytochrome c C42H52FeN8O6S2 [cytosol] + H2O [cytosol] + 2 H+ [periplasm]. Cytochrome c oxidase aa3  2 protons1 electron    periplasm, encoded by k141_175_62 and k141_175_63.
- Formate [periplasm] + 2 H+ [cytosol] + Ubiquinone-8 [cytosol] -> CO2 [periplasm] + H+ [periplasm] + Ubiquinol-8 [cytosol]. Formate dehydrogenase (quinone-8) (periplasm), encoded by (k141_121_23 and k141_121_24) or (k141_121_23 and k141_121_24 and k141_121_25) or (k141_121_23 and k141_121_24 and k141_33_22) or (k141_33_20 and k141_33_21 and k141_33_22).
- Formate [periplasm] + 2 H+ [cytosol] + Ubiquinone-8 [cytosol] -> CO2 [cytosol] + H+ [periplasm] + Ubiquinol-8 [cytosol]. Formate dehydrogenase (quinone-8) (periplasm) (EC 1.2.2.1), encoded by (k141_121_23 and k141_121_24 and k141_121_25) or (k141_33_20 and k141_33_21 and k141_33_22).
- Glycerol 3-phosphate + Ubiquinone-8 -> Dihydroxyacetone phosphate + Ubiquinol-8 in the cytosol. Glycerol-3-phosphate dehydrogenase (ubiquinone-8), encoded by k141_78_131 or (k141_176_177 and k141_176_178) or (k141_176_176 and k141_176_177 and k141_176_178).
- D-Glucose [periplasm] + H2O [periplasm] + Ubiquinone-8 [cytosol] -> D-Gluconate [periplasm] + H+ [periplasm] + Ubiquinol-8 [cytosol]. Glucose dehydrogenase (ubiquinone-8 as acceptor) (periplasm), encoded by k141_138_148 or k141_181_38.
- Hydrogen [cytosol] + 2 H+ [cytosol] + Ubiquinone-8 [cytosol] -> 2 H+ [periplasm] + Ubiquinol-8 [cytosol]. Hydrogenase (ubiquinone-8: 2 protons) (periplasm), encoded by (k141_104_11 and k141_104_8) or (k141_145_95 and k141_145_96) or (k141_145_94 and k141_145_95 and k141_145_96) or (k141_104_10 and k141_104_11 and k141_104_8 and k141_104_9) or (k141_110_21 and k141_126_276 and k141_126_277 and k141_126_278 and k141_126_280 and k141_126_281) or (k141_126_276 and k141_126_277 and k141_126_278 and k141_126_279 and k141_126_280 and k141_126_281).
- D-Lactate + Ubiquinone-8 -> Pyruvate + Ubiquinol-8 in the cytosol. D-lactate dehydrogenase, encoded by k141_176_67 or (k141_104_32 and k141_104_33 and k141_104_34).
- H2O + Pyruvate + Ubiquinone-8 -> Acetate + CO2 + Ubiquinol-8 in the cytosol. Pyruvate oxidase, encoded by k141_181_76.
- L-Lactate + Ubiquinone-8 -> Pyruvate + Ubiquinol-8 in the cytosol. L-Lactate dehydrogenase (ubiquinone) (EC 1.1.2.3), encoded by k141_41_60 or (k141_175_180 and k141_175_181 and k141_175_182).
- 4 H+ [cytosol] + Nicotinamide adenine dinucleotide - reduced [cytosol] + Ubiquinone-8 [cytosol] -> 3 H+ [periplasm] + Nicotinamide adenine dinucleotide [cytosol] + Ubiquinol-8 [cytosol]. NADH dehydrogenase (ubiquinone-8 & 3 protons) (periplasm) (EC 1.6.5.3), encoded by (k141_14_100 and k141_14_102 and k141_14_103 and k141_14_104 and k141_14_105 and k141_14_106 and k141_14_107 and k141_14_96 and k141_14_97 and k141_14_98 and k141_14_99) or (k141_14_100 and k141_14_101 and k141_14_102 and k141_14_103 and k141_14_104 and k141_14_105 and k141_14_106 and k141_14_107 and k141_14_108 and k141_14_96 and k141_14_97 and k141_14_98 and k141_14_99).
- H+ + Nicotinamide adenine dinucleotide - reduced + Ubiquinone-8 -> Nicotinamide adenine dinucleotide + Ubiquinol-8 in the cytosol. NADH dehydrogenase (ubiquinone-8 ), encoded by k141_138_74 or k141_145_72 or k141_14_108 or k141_61_14 or k141_95_48 or (k141_121_132 and k141_14_100 and k141_14_101 and k141_14_102 and k141_14_103 and k141_14_104 and k141_14_105 and k141_14_106 and k141_14_107 and k141_14_108 and k141_14_96 and k141_14_97 and k141_14_98 and k141_14_99) or (k141_14_100 and k141_14_101 and k141_14_102 and k141_14_103 and k141_14_104 and k141_14_105 and k141_14_106 and k141_14_107 and k141_14_108 and k141_14_96 and k141_14_97 and k141_14_98 and k141_14_99 and k141_61_14).
- H+ + Nicotinamide adenine dinucleotide phosphate - reduced + Ubiquinone-8 -> Nicotinamide adenine dinucleotide phosphate + Ubiquinol-8 in the cytosol. NADPH Quinone Reductase (Ubiquinone-8), encoded by k141_184_21 or k141_59_45.
- Nicotinamide adenine dinucleotide + Nicotinamide adenine dinucleotide phosphate - reduced -> Nicotinamide adenine dinucleotide - reduced + Nicotinamide adenine dinucleotide phosphate in the cytosol. NAD transhydrogenase (EC 1.6.1.1, 1.6.1.2, 1.6.1.3), encoded by k141_121_132 or k141_13_9 or (k141_13_10 and k141_13_9).
- 2 H+ [cytosol] + Nitrate [cytosol] + Ubiquinol-8 [cytosol] -> H2O [cytosol] + 2 H+ [extracellular space] + Nitrite [cytosol] + Ubiquinone-8 [cytosol]. Nitrate reductase (Ubiquinol-8), encoded by k141_49_9 or (k141_33_29 and k141_33_30 and k141_33_32).
- 5 H+ + 3 Nicotinamide adenine dinucleotide - reduced + Nitrite -> 2 H2O + 3 Nicotinamide adenine dinucleotide + Ammonium in the cytosol. Nitrite Reductase (NADH) (EC 1.7.1.15, 1.7.1.4), encoded by k141_78_186 or (k141_78_185 and k141_78_186).
- 2 H+ [cytosol] + Nitrate [cytosol] + Ubiquinol-8 [cytosol] -> H2O [cytosol] + 2 H+ [periplasm] + Nitrite [cytosol] + Ubiquinone-8 [cytosol]. Nitrate reductase (Ubiquinol-8) (periplasm), encoded by (k141_33_29 and k141_33_30 and k141_33_31 and k141_33_32) or (k141_49_6 and k141_49_7 and k141_49_8 and k141_49_9).
- ATP + Phosphate -> ADP + Diphosphate in the cytosol. Polyphosphate kinase, encoded by k141_110_7.
- ATP + Diphosphate -> ADP + Inorganic triphosphate in the cytosol. Polyphosphate kinase, encoded by k141_110_7.
- 2 O2 + Ubiquinol-8 -> 2 H+ + 2 Superoxide anion + Ubiquinone-8 in the cytosol. Quinol monooxygenase (Ubiquinol-8), encoded by k141_184_22.
- Flavin adenine dinucleotide reduced + Ubiquinone-8 -> Flavin adenine dinucleotide oxidized + Ubiquinol-8 in the cytosol. Succinate dehyrdogenase, encoded by k141_138_70 or (k141_128_28 and k141_128_29 and k141_128_30 and k141_128_31).
- Ubiquinone-8 + Succinate -> Fumarate + Ubiquinol-8 in the cytosol. Succinate dehydrogenase (irreversible), encoded by (k141_128_28 and k141_128_29) or (k141_128_28 and k141_128_29 and k141_128_31) or (k141_128_28 and k141_128_29 and k141_128_30 and k141_128_31).
- Ubiquinol-8 [cytosol] + Tetrathionate [periplasm] -> 2 H+ [periplasm] + Ubiquinone-8 [cytosol] + 2 Thiosulfate [periplasm]. Tetrathionate Dehydrogenase ubiquinone 8  periplasm, encoded by k141_59_67.
- 2 H+ [periplasm] + Menaquinol 8 [cytosol] + Thiosulfate [periplasm] -> Hydrogen sulfide [periplasm] + 2 H+ [cytosol] + Menaquinone 8 [cytosol] + Sulfite [periplasm]. Thiosulfate Dehydrogenase menaquinone 8  periplasm, encoded by k141_172_59 and k141_172_60 and k141_181_98.
- Formate [periplasm] + 2 H+ [cytosol] + Menaquinone 8 [cytosol] -> CO2 [periplasm] + H+ [periplasm] + Menaquinol 8 [cytosol]. Formate Dehydrogenase (menaquinone-8) (periplasm), encoded by (k141_121_23 and k141_121_24) or (k141_121_23 and k141_121_24 and k141_121_25) or (k141_121_23 and k141_121_24 and k141_33_22) or (k141_33_20 and k141_33_21 and k141_33_22).
- 2 H+ [cytosol] + Menaquinol 8 [cytosol] + 0.5 O2 [cytosol] -> H2O [cytosol] + 2 H+ [periplasm] + Menaquinone 8 [cytosol]. Cytochrome oxidase bd (menaquinol-8: 2 protons) (periplasm), encoded by (k141_128_10 and k141_128_11) or (k141_145_89 and k141_145_90) or (k141_128_10 and k141_128_11 and k141_181_90 and k141_181_91).
- Formate [periplasm] + 2 H+ [cytosol] + Menaquinone 8 [cytosol] -> CO2 [cytosol] + H+ [periplasm] + Menaquinol 8 [cytosol]. Formate Dehydrogenase (menaquinone-8) (periplasm) (EC 1.2.2.1), encoded by (k141_121_23 and k141_121_24 and k141_121_25) or (k141_33_20 and k141_33_21 and k141_33_22).
- Dimethyl sulfoxide [periplasm] + Menaquinol 8 [cytosol] -> Dimethyl sulfide [periplasm] + H2O [periplasm] + Menaquinone 8 [cytosol]. Dimethyl sulfoxide reductase (Menaquinol 8) (periplasm), encoded by k141_172_262 or k141_181_99 or (k141_172_262 and k141_172_263) or (k141_181_98 and k141_181_99) or (k141_181_100 and k141_181_98 and k141_181_99) or (k141_13_22 and k141_13_24 and k141_13_25 and k141_181_99).
- Glycerol 3-phosphate + Menaquinone 8 -> Dihydroxyacetone phosphate + Menaquinol 8 in the cytosol. Glycerol-3-phosphate dehydrogenase (menaquinone-8), encoded by k141_78_131 or (k141_176_177 and k141_176_178) or (k141_176_176 and k141_176_177 and k141_176_178).
- 2 H+ [cytosol] + Menaquinol 8 [cytosol] + Nitrate [cytosol] -> H2O [cytosol] + 2 H+ [extracellular space] + Menaquinone 8 [cytosol] + Nitrite [cytosol]. Nitrate reductase (Menaquinol-8), encoded by k141_33_29 and k141_33_30 and k141_33_32 and k141_49_9.
- Hydrogen [cytosol] + 2 H+ [cytosol] + Menaquinone 8 [cytosol] -> 2 H+ [periplasm] + Menaquinol 8 [cytosol]. Hydrogenase (menaquinone8: 2 protons) (periplasm), encoded by (k141_104_11 and k141_104_8) or (k141_145_95 and k141_145_96) or (k141_145_94 and k141_145_95 and k141_145_96) or (k141_104_10 and k141_104_11 and k141_104_8 and k141_104_9).
- 2 H+ [cytosol] + Menaquinol 8 [cytosol] + Nitrate [cytosol] -> H2O [cytosol] + 2 H+ [periplasm] + Menaquinone 8 [cytosol] + Nitrite [cytosol]. Nitrate reductase (Menaquinol-8) (periplasm), encoded by (k141_49_8 and k141_49_9) or (k141_49_6 and k141_49_8 and k141_49_9) or (k141_33_29 and k141_33_30 and k141_33_31 and k141_33_32) or (k141_49_6 and k141_49_7 and k141_49_8 and k141_49_9).
- L-Lactate + Menaquinone 8 -> Menaquinol 8 + Pyruvate in the cytosol. L-Lactate dehydrogenase (menaquinone) (EC 1.1.2.3), encoded by k141_41_60 or (k141_175_180 and k141_175_181 and k141_175_182).
- Menaquinol 8 + 2 O2 -> 2 H+ + Menaquinone 8 + 2 Superoxide anion in the cytosol. Quinol monooxygenase (menaquinol 8), encoded by k141_184_22.
- H+ + Menaquinone 8 + Nicotinamide adenine dinucleotide - reduced -> Menaquinol 8 + Nicotinamide adenine dinucleotide in the cytosol. NADH dehydrogenase (menaquinone-8 & 0 protons), encoded by k141_138_74 or k141_145_72 or k141_61_14 or k141_95_48 or (k141_126_281 and k141_14_100 and k141_14_101 and k141_14_104 and k141_14_105 and k141_14_106 and k141_14_107 and k141_14_108 and k141_14_97 and k141_14_98) or (k141_121_132 and k141_14_100 and k141_14_101 and k141_14_102 and k141_14_103 and k141_14_104 and k141_14_105 and k141_14_106 and k141_14_107 and k141_14_108 and k141_14_96 and k141_14_97 and k141_14_98 and k141_14_99) or (k141_14_100 and k141_14_101 and k141_14_102 and k141_14_103 and k141_14_104 and k141_14_105 and k141_14_106 and k141_14_107 and k141_14_108 and k141_14_96 and k141_14_97 and k141_14_98 and k141_14_99 and k141_61_14).
- Menaquinol 8 [cytosol] + Tetrathionate [periplasm] -> 2 H+ [periplasm] + Menaquinone 8 [cytosol] + 2 Thiosulfate [periplasm]. Tetrathionate Dehydrogenase menaquinone 8  periplasm, encoded by k141_59_67.
- 4 H+ [cytosol] + Menaquinone 8 [cytosol] + Nicotinamide adenine dinucleotide - reduced [cytosol] -> 3 H+ [periplasm] + Menaquinol 8 [cytosol] + Nicotinamide adenine dinucleotide [cytosol]. NADH dehydrogenase (menaquinone-8 & 3 protons) (periplasm) (EC 1.6.5.3), encoded by (k141_14_100 and k141_14_102 and k141_14_103 and k141_14_104 and k141_14_105 and k141_14_106 and k141_14_107 and k141_14_96 and k141_14_97 and k141_14_98 and k141_14_99) or (k141_14_100 and k141_14_101 and k141_14_102 and k141_14_103 and k141_14_104 and k141_14_105 and k141_14_106 and k141_14_107 and k141_14_108 and k141_14_96 and k141_14_97 and k141_14_98 and k141_14_99).
- H+ [periplasm] + Menaquinol 8 [cytosol] + Trimethylamine N-oxide [periplasm] -> H2O [periplasm] + Menaquinone 8 [cytosol] + Trimethylamine [periplasm]. Trimethylamine N-oxide reductase (menaquinol 8) (periplasm), encoded by k141_172_262 or (k141_145_79 and k141_145_80) or (k141_172_262 and k141_172_263).
- H+ + Menaquinone 8 + Nicotinamide adenine dinucleotide phosphate - reduced -> Menaquinol 8 + Nicotinamide adenine dinucleotide phosphate in the cytosol. NADPH Quinone Reductase (Menaquinone-8), encoded by k141_145_72 or k141_184_21 or (k141_110_41 and k141_14_101).
- 2-Demethylmenaquinol 8 [cytosol] + 2 H+ [periplasm] + Thiosulfate [periplasm] -> 2-Demethylmenaquinone 8 [cytosol] + Hydrogen sulfide [periplasm] + 2 H+ [cytosol] + Sulfite [periplasm]. Thiosulfate Dehydrogenase Demethylmenaquinol 8  periplasm, encoded by k141_172_59 and k141_172_60 and k141_181_98.
- 2-Demethylmenaquinone 8 + Glycerol 3-phosphate -> 2-Demethylmenaquinol 8 + Dihydroxyacetone phosphate in the cytosol. Glycerol-3-phosphate dehydrogenase (demethylmenaquinone-8) (EC 1.1.99.5), encoded by (k141_176_177 and k141_176_178) or (k141_176_176 and k141_176_177 and k141_176_178).
- 2-Demethylmenaquinol 8 [cytosol] + Dimethyl sulfoxide [periplasm] -> 2-Demethylmenaquinone 8 [cytosol] + Dimethyl sulfide [periplasm] + H2O [periplasm]. Dimethyl sulfoxide reductase (Demethylmenaquinol 8) (periplasm), encoded by k141_172_262 or k141_181_99 or (k141_172_262 and k141_172_263) or (k141_181_98 and k141_181_99) or (k141_181_100 and k141_181_98 and k141_181_99).
- 2-Demethylmenaquinone 8 [cytosol] + Hydrogen [cytosol] + 2 H+ [cytosol] -> 2-Demethylmenaquinol 8 [cytosol] + 2 H+ [periplasm]. Hydrogenase (Demethylmenaquinone-8: 2 protons) (periplasm) (EC 1.18.99.1), encoded by (k141_104_11 and k141_104_8) or (k141_145_95 and k141_145_96) or (k141_145_94 and k141_145_95 and k141_145_96) or (k141_104_10 and k141_104_11 and k141_104_8 and k141_104_9).
- 2-Demethylmenaquinol 8 [cytosol] + Tetrathionate [periplasm] -> 2-Demethylmenaquinone 8 [cytosol] + 2 H+ [periplasm] + 2 Thiosulfate [periplasm]. Tetrathionate Dehydrogenase Demethylmenaquinol 8 periplasm, encoded by k141_59_67.
- 2-Demethylmenaquinone 8 [cytosol] + 4 H+ [cytosol] + Nicotinamide adenine dinucleotide - reduced [cytosol] -> 2-Demethylmenaquinol 8 [cytosol] + 3 H+ [periplasm] + Nicotinamide adenine dinucleotide [cytosol]. NADH dehydrogenase (demethylmenaquinone-8 & 3 protons) (periplasm) (EC 1.6.5.3), encoded by (k141_14_100 and k141_14_102 and k141_14_103 and k141_14_104 and k141_14_105 and k141_14_106 and k141_14_107 and k141_14_96 and k141_14_97 and k141_14_98 and k141_14_99) or (k141_14_100 and k141_14_101 and k141_14_102 and k141_14_103 and k141_14_104 and k141_14_105 and k141_14_106 and k141_14_107 and k141_14_108 and k141_14_96 and k141_14_97 and k141_14_98 and k141_14_99).
- 2-Demethylmenaquinol 8 [cytosol] + H+ [periplasm] + Trimethylamine N-oxide [periplasm] -> 2-Demethylmenaquinone 8 [cytosol] + H2O [periplasm] + Trimethylamine [periplasm]. Trimethylamine N-oxide reductase (demethylmenaquinol 8) (periplasm), encoded by k141_172_262 or (k141_145_79 and k141_145_80) or (k141_172_262 and k141_172_263).
- 2-Demethylmenaquinone 8 + H+ + Nicotinamide adenine dinucleotide - reduced -> 2-Demethylmenaquinol 8 + Nicotinamide adenine dinucleotide in the cytosol. NADH dehydrogenase (demethylmenaquinone-8 & 0 protons), encoded by k141_138_74 or k141_145_72 or k141_61_14 or k141_95_48 or (k141_126_281 and k141_14_100 and k141_14_101 and k141_14_104 and k141_14_105 and k141_14_106 and k141_14_107 and k141_14_108 and k141_14_97 and k141_14_98) or (k141_121_132 and k141_14_100 and k141_14_101 and k141_14_102 and k141_14_103 and k141_14_104 and k141_14_105 and k141_14_106 and k141_14_107 and k141_14_108 and k141_14_96 and k141_14_97 and k141_14_98 and k141_14_99) or (k141_14_100 and k141_14_101 and k141_14_102 and k141_14_103 and k141_14_104 and k141_14_105 and k141_14_106 and k141_14_107 and k141_14_108 and k141_14_96 and k141_14_97 and k141_14_98 and k141_14_99 and k141_61_14).
- 2-Demethylmenaquinone 8 + H+ + Nicotinamide adenine dinucleotide phosphate - reduced -> 2-Demethylmenaquinol 8 + Nicotinamide adenine dinucleotide phosphate in the cytosol. NADPH Quinone Reductase (2-Demethylmenaquinone-8), encoded by k141_184_21.
- 2 H+ [periplasm] + Ubiquinol-8 [cytosol] + Thiosulfate [periplasm] -> Hydrogen sulfide [periplasm] + 2 H+ [cytosol] + Ubiquinone-8 [cytosol] + Sulfite [periplasm]. Thiosulfate Dehydrogenase ubiquinone 8  periplasm, encoded by k141_172_59 and k141_172_60 and k141_181_98.
- 2 H+ [extracellular space] + Nicotinamide adenine dinucleotide - reduced [cytosol] + Nicotinamide adenine dinucleotide phosphate [cytosol] -> 2 H+ [cytosol] + Nicotinamide adenine dinucleotide [cytosol] + Nicotinamide adenine dinucleotide phosphate - reduced [cytosol]. NAD(P) transhydrogenase (EC 1.6.1.1), encoded by k141_121_132.
- 2 H+ [periplasm] + Nicotinamide adenine dinucleotide - reduced [cytosol] + Nicotinamide adenine dinucleotide phosphate [cytosol] -> 2 H+ [cytosol] + Nicotinamide adenine dinucleotide [cytosol] + Nicotinamide adenine dinucleotide phosphate - reduced [cytosol]. NAD(P) transhydrogenase (periplasm) (EC 1.6.1.1), encoded by k141_121_132 or (k141_13_10 and k141_13_9).
- H+ + Nicotinamide adenine dinucleotide phosphate - reduced + Oxidized thioredoxin -> Nicotinamide adenine dinucleotide phosphate + Reduced thioredoxin in the cytosol. Thioredoxin reductase (NADPH) (EC 1.6.4.5, 1.8.1.9), encoded by k141_127_65 or k141_128_126 or k141_181_92 or k141_28_14 or k141_31_6 or k141_78_32 or (k141_127_65 and k141_181_92) or (k141_127_65 and k141_78_32) or (k141_181_92 and k141_31_6).
- Ubiquinol-8 [cytosol] + Trithionate [extracellular space] -> 4 H+ [cytosol] + Ubiquinone-8 [cytosol] + Sulfite [extracellular space] + Thiosulfate [extracellular space]. Trithionate Reductase, encoded by k141_59_67.
- L-Carnitine + Crotonobetainyl-CoA <-> L-Carnitinyl-CoA + Crotonobetaine in the cytosol. Crotonobetainyl-CoA: carnitine CoA transferase (EC 2.8.3.21), encoded by k141_138_66.
- L-Carnitinyl-CoA <-> Crotonobetainyl-CoA + H2O in the cytosol. Carnityl-CoA dehydratse (EC 4.2.1.149), encoded by k141_138_64.